One subsystem of Path2Models BMID000000141120, a genome-scale metabolic model of Roseobacter litoralis (strain ATCC 49566 / DSM 6996 / JCM 21268 / NBRC 15278 / OCh 149): 24 reactions and 29 genes.
The model assigns no subsystems; reactions are grouped by the KEGG pathway of their KEGG reaction, so a group may be only a fragment of its pathway. Arrows are two-way because the pipeline did not curate directions.

- D-fructofuranose 1,6-bisphosphate(4-) <=> D-glyceraldehyde 3-phosphate + glycerone phosphate in the intracellular. D-fructose-1,6-bisphosphate D-glyceraldehyde-3-phosphate-lyase (glycerone-phosphate-forming) (EC 4.1.2.13), encoded by RLO149_c000110 or RLO149_c022480 or MetaCyc_GJEH_11_MONOMER or MetaCyc_GJEH_657_MONOMER or MetaCyc_GJEH_2232_MONOMER.
- glycerone phosphate <=> D-glyceraldehyde 3-phosphate in the intracellular. D-glyceraldehyde-3-phosphate aldose-ketose-isomerase (EC 5.3.1.1), encoded by RLO149_c008400 or RLO149_c014670 or MetaCyc_GJEH_840_MONOMER or MetaCyc_GJEH_1456_MONOMER.
- D-glyceraldehyde + glycerone phosphate <=> D-fructofuranose 1-phosphate(2-) in the intracellular. D-Fructose 1-phosphate D-glyceraldehyde-3-phosphate-lyase (EC 4.1.2.13), encoded by RLO149_c000110 or RLO149_c022480 or MetaCyc_GJEH_657_MONOMER or MetaCyc_GJEH_2232_MONOMER.
- (S)-lactaldehyde + glycerone phosphate <=> L-fuculose 1-phosphate(2-) in the intracellular. L-Fuculose-1-phosphate lactaldehyde-lyase (EC 4.1.2.17), encoded by RLO149_c008340 or MetaCyc_GJEH_834_MONOMER.
- (S)-lactaldehyde + glycerone phosphate <=> L-rhamnulose 1-phosphate(2-) in the intracellular. L-Rhamnulose-1-phosphate lactaldehyde-lyase (EC 4.1.2.19), encoded by MetaCyc_GJEH_2297_MONOMER.
- H2O + D-fructofuranose 1,6-bisphosphate(4-) <=> beta-D-fructofuranose 6-phosphate(2-) + phosphate in the intracellular. D-Fructose-1,6-bisphosphate 1-phosphohydrolase (EC 3.1.3.11), encoded by RLO149_c020160 or MetaCyc_GJEH_2002_MONOMER.
- H(+) + ADP + beta-D-fructofuranose 6-phosphate(2-) <=> beta-D-fructofuranose + ATP in the intracellular. ATP:D-fructose 6-phosphotransferase (EC 2.7.1.1, 2.7.1.4), encoded by RLO149_c015630.
- alpha-D-glucose <=> beta-D-fructofuranose in the intracellular. alpha-D-Glucose aldose-ketose-isomerase (EC 5.3.1.5), encoded by RLO149_c006790 or RLO149_c007300.
- H(+) + NADH(2-) + beta-D-fructofuranose <=> D-mannitol + NAD(+) in the intracellular. D-Mannitol:NAD+ 2-oxidoreductase (EC 1.1.1.11, 1.1.1.67), encoded by RLO149_c026740.
- H(+) + NADH(2-) + L-rhamnono-1,4-lactone <=> L-rhamnofuranose + NAD(+) in the intracellular. L-Rhamnofuranose:NAD+ 1-oxidoreductase (EC 1.1.1.173), no gene assigned.
- L-rhamnofuranose <=> L-rhamnopyranose in the intracellular. R02438, no gene assigned.
- H2O + 2 NAD(+) + GDP-alpha-D-mannose <=> 3 H(+) + 2 NADH(2-) + GDP-D-mannuronate in the intracellular. GDP-D-mannose:NAD+ 6-oxidoreductase (EC 1.1.1.132), encoded by MetaCyc_GJEH_3193_MONOMER or MetaCyc_GJEH_4409_MONOMER.
- H(+) + D-fructofuranose 1,6-bisphosphate(4-) + ADP <=> ATP + beta-D-fructofuranose 6-phosphate(2-) in the intracellular. ATP:D-fructose-6-phosphate 1-phosphotransferase (EC 2.7.1.11), encoded by RLO149_c020160.
- H(+) + D-fructofuranose 1,6-bisphosphate(4-) + phosphate <=> diphosphate(3-) + beta-D-fructofuranose 6-phosphate(2-) in the intracellular. diphosphate:D-fructose-6-phosphate 1-phosphotransferase (EC 2.7.1.90), encoded by RLO149_c020160.
- beta-D-fructofuranose 6-phosphate(2-) <=> D-mannopyranose 6-phosphate(2-) in the intracellular. D-mannose-6-phosphate aldose-ketose-isomerase (EC 5.3.1.8), encoded by MetaCyc_GJEH_4612_MONOMER.
- 2 H(+) + D-mannopyranose 6-phosphate(2-) + Protein histidine <=> D-mannopyranose + Protein N(pi)-phospho-L-histidine in the intracellular. Protein-N(pai)-phosphohistidine:sugar N(pai)-phosphotransferase (EC 2.7.1.69), encoded by RLO149_c034040.
- H(+) + D-mannopyranose 6-phosphate(2-) + ADP <=> D-mannopyranose + ATP in the intracellular. ATP:D-mannose 6-phosphotransferase (EC 2.7.1.1, 2.7.1.7), encoded by RLO149_c034040.
- alpha-D-mannose 1-phosphate(2-) <=> D-mannopyranose 6-phosphate(2-) in the intracellular. D-mannose 6-phosphate 1,6-phosphomutase (EC 5.4.2.8), encoded by RLO149_p630140 or MetaCyc_GJEH_4619_MONOMER.
- H(+) + GTP + alpha-D-mannose 1-phosphate(2-) <=> diphosphate(3-) + GDP-alpha-D-mannose in the intracellular. GTP:alpha-D-mannose-1-phosphate guanylyltransferase (EC 2.7.7.13), encoded by MetaCyc_GJEH_4612_MONOMER.
- H2O + GDP-4-dehydro-6-deoxy-alpha-D-mannose(2-) <=> GDP-alpha-D-mannose in the intracellular. GDP-mannose 4,6-hydro-lyase (GDP-4-dehydro-6-deoxy-D-mannose-forming) (EC 4.2.1.47), encoded by RLO149_c044290 or MetaCyc_GJEH_4398_MONOMER.
- 2-(alpha-D-mannosyl)-D-glycerate + phosphate <=> 2-(alpha-D-mannosyl)-3-phosphonatoglycerate(3-) + H2O in the intracellular. alpha-D-mannosyl-3-phosphoglycerate phosphohydrolase (EC 3.1.3.70), encoded by RLO149_c007170.
- pyruvate + (S)-lactaldehyde <=> 2-dehydro-3-deoxy-L-rhamnonate in the intracellular. R02261 (EC 4.1.2.-), encoded by MetaCyc_GJEH_4252_MONOMER.
- H2O + 2-dehydro-3-deoxy-L-rhamnonate <=> L-rhamnonate in the intracellular. L-Rhamnonate hydro-lyase (EC 4.2.1.90), encoded by MetaCyc_GJEH_3836_MONOMER.
- H(+) + L-rhamnonate <=> L-rhamnono-1,4-lactone + H2O in the intracellular. L-rhamno-1,4-lactone lactonohydrolase (EC 3.1.1.65), encoded by MetaCyc_GJEH_3836_MONOMER.

Genes: RLO149_c000110, RLO149_c022480, MetaCyc_GJEH_11_MONOMER, MetaCyc_GJEH_657_MONOMER, MetaCyc_GJEH_2232_MONOMER, RLO149_c008400, RLO149_c014670, MetaCyc_GJEH_840_MONOMER, MetaCyc_GJEH_1456_MONOMER, RLO149_c020160, MetaCyc_GJEH_2002_MONOMER, RLO149_c006790, RLO149_c007300, RLO149_c026740, RLO149_c034040, RLO149_c015630, RLO149_p630140, MetaCyc_GJEH_4619_MONOMER, RLO149_c044290, MetaCyc_GJEH_4398_MONOMER, RLO149_c008340, MetaCyc_GJEH_834_MONOMER, RLO149_c007170, MetaCyc_GJEH_4612_MONOMER, MetaCyc_GJEH_4252_MONOMER, MetaCyc_GJEH_2297_MONOMER, MetaCyc_GJEH_3193_MONOMER, MetaCyc_GJEH_4409_MONOMER, MetaCyc_GJEH_3836_MONOMER

Subsystem: Fructose and mannose metabolism